E. coli iJR904 (bioasp/meneco-pp): Cysteine Metabolism
Organism: an organism or community that the file does not name
8 reactions.
The model file names no subsystems; reactions are grouped by the subsystem or pathway that their identifiers have in BiGG, VMH, KEGG or MetaCyc, so a group may be only a fragment of its pathway.

1. Cysteine Desulfhydrase, EC 4.4.1.1, 4.4.1.28, 4.4.1.8
   cys-L + H2O -> Pyruvate + Hydrogen sulfide + Ammonium  (cytosol)

2. L-cysteine sulfinic acid desulfurase, EC 4.1.1.12, 4.4.1.1
   3-Sulfino-L-alanine + 2 H+ -> ala-L + Sulfur dioxide  (cytosol)

3. 3-mercaptopyruvate sulfurtransferase, EC 2.8.1.2
   Hydrogen cyanide + Mercaptopyruvate -> Pyruvate + Thiocyanate + H+  (cytosol)

4. Sulfate adenyltransferase, EC 2.7.7.4
   ATP C10H12N5O13P3 + GTP C10H12N5O14P3 + H2O + Sulfate -> Diphosphate + Phosphate + GDP C10H12N5O11P2 + Adenosine 5'-phosphosulfate  (cytosol)

5. Adenylyl-sulfate kinase, EC 2.7.1.25
   Adenosine 5'-phosphosulfate + ATP C10H12N5O13P3 -> ADP C10H12N5O10P2 + H+ + 3'-Phosphoadenylyl sulfate  (cytosol)

6. Phosphoadenylyl-sulfate reductase (thioredoxin), EC 1.8.4.8
   3'-Phosphoadenylyl sulfate + Reduced thioredoxin -> Sulfite + 2 H+ + Oxidized thioredoxin + Adenosine 3',5'-bisphosphate  (cytosol)

7. 3',5'-bisphosphate nucleotidase, EC 3.1.3.7, 3.1.3.97
   H2O + Adenosine 3',5'-bisphosphate -> Phosphate + AMP C10H12N5O7P  (cytosol)

8. Serine O-acetyltransferase, EC 2.3.1.30
   Acetyl-CoA + ser-L <-> O-Acetyl-L-serine + CoA  (cytosol)